One subsystem of Gut microbiome atlas model msp_0334, a genome-scale metabolic model of Erysipelotrichaceae bacterium 5 2 54FAA / [Eubacterium] sp. 3 1 31 (metagenomic species pangenome msp_0334): 10 reactions.
The model file names no subsystems; reactions are grouped by the subsystem or pathway that their identifiers have in BiGG, VMH, KEGG or MetaCyc, so a group may be only a fragment of its pathway.

1. 1-(5-Phospho-D-ribosyl)-ATP:pyrophosphate phosphoribosyl-transferase, EC 2.4.2.17
   ATP + PRPP => PPi + Phosphoribosyl-ATP  (cytosol)

2. Phosphoribosyl-ATP pyrophosphohydrolase, EC 3.6.1.31
   H2O + Phosphoribosyl-ATP => PPi + Phosphoribosyl-AMP  (cytosol)

3. 1-(5-phospho-D-ribosyl)-AMP 1,6-hydrolase, EC 3.5.4.19
   H2O + Phosphoribosyl-AMP <=> phosphoribosylformiminoaicar-phosphate  (cytosol)

4. N-(5'-Phospho-D-ribosylformimino)-5-amino-1-, EC 5.3.1.16
   phosphoribosylformiminoaicar-phosphate <=> phosphoribulosylformimino-AICAR-phosphate  (cytosol)

5. Imidazole-glycerol-3-phosphate synthase, EC 2.4.2.-, 4.1.3.-, 4.3.2.10
   L-Glutamine + phosphoribulosylformimino-AICAR-phosphate => L-Glutamate + H+ + D-erythro-imidazol-glycerol-phosphate + AICAR  (cytosol)

6. 5-Amino-2-oxopentanoate:2-oxoglutarate aminotransferase, EC 2.6.1.9
   2-Oxoglutarate + L-histidinol-phosphate <=> L-Glutamate + imidazole acetol-phosphate  (cytosol)

7. D-erythro-1-(Imidazol-4-yl)glycerol 3-phosphate hydro-lyase, EC 4.2.1.19
   D-erythro-imidazol-glycerol-phosphate => H2O + imidazole acetol-phosphate  (cytosol)

8. 4-imidazolone-5-propanoate amidohydrolase, EC 3.5.2.7
   H2O + 4-Imidazolone-5-propanoate => N-Formimino-L-glutamate  (cytosol)

9. L-Histidinol-phosphate phosphohydrolase, EC 3.1.3.15
   H2O + L-histidinol-phosphate => Phosphate + H+ + L-Histidinol  (cytosol)

10. Imidazole acetaldehyde:NAD+ oxidoreductase, EC 1.2.1.3
   H2O + NAD + Imidazole acetaldehyde => NADH + 2 H+ + 4-Imidazoleacetate  (cytosol)

Subsystem: Histidine metabolism